Chemical_SBO_model_complete_after_complete_adding_reactions (manuelgloeckler/ncmw): Glutamate metabolism
Organism: an organism or community that the file does not name
5 reactions and 3 genes.
The model file names no subsystems; reactions are grouped by the subsystem or pathway that their identifiers have in BiGG, VMH, KEGG or MetaCyc, so a group may be only a fragment of its pathway.

1. Glutaminase (GLUNpp), EC 6.3.5.5
   L-Glutamine + H2O -> L-Glutamate + Ammonium  (periplasm)
   Genes: NP_438904.1

2. Glutamine synthetase (GLNS), EC 6.3.1.2
   ATP + L-Glutamate + Ammonium -> ADP + L-Glutamine + H+ + Phosphate  (cytosol)
   Genes: NP_439025.1

3. Glutaminase (GLUN), EC 6.3.5.5
   L-Glutamine + H2O -> L-Glutamate + Ammonium  (cytosol)
   Genes: NP_438904.1

4. Glutamate dehydrogenase  NAD (GLUDxi), EC 1.4.1.4
   L-Glutamate + H2O + Nicotinamide adenine dinucleotide -> 2-Oxoglutarate + H+ + Nicotinamide adenine dinucleotide - reduced + Ammonium  (cytosol)
   Genes: NP_438358.1

5. Glutamate dehydrogenase (NADP) (GLUDy), EC 1.4.1.4
   L-Glutamate + H2O + Nicotinamide adenine dinucleotide phosphate <-> 2-Oxoglutarate + H+ + Nicotinamide adenine dinucleotide phosphate - reduced + Ammonium  (cytosol)
   Genes: NP_438358.1